S71_minglc_871_04-11-2021 (andreas-wagner-uzh/community-assembly-2022): Reactions with no subsystem (part 3 of 3)
Organism: an organism or community that the file does not name
727 reactions.

466. ijo1366_ECOLI_1029_USHD
   H2O + u23ga => 2 H+ + ump + lipidX  (cytosol)

467. ijo1366_ECOLI_301_KAS15
   Acetyl-CoA + H+ + Malonyl-acyl-carrierprotein- => CoA + CO2 + actACP  (cytosol)

468. ijo1366_ECOLI_338_3OAR40
   NADPH + H+ + actACP <=> NADP + 3haACP  (cytosol)

469. ijo1366_ECOLI_185_3HAD40
   3haACP => H2O + but2eACP  (cytosol)

470. ijo1366_ECOLI_583_EAR40x
   NADH + H+ + but2eACP => NAD + Butyryl-ACP  (cytosol)

471. ijo1366_ECOLI_584_EAR40y
   NADPH + H+ + but2eACP => NADP + Butyryl-ACP  (cytosol)

472. Acyl-phosphate:glycerol-3-phosphate acyltransferase (C16:1)
   Glycerol-3-phosphate + Hexadecanoyl-phosphate (n-C16:1) => 1-hexadec-9-enoyl-sn-glycerol 3-phosphate + Phosphate + H+  (cytosol)

473. ijo1366_ECOLI_56_AGPAT161
   1-hexadec-9-enoyl-sn-glycerol 3-phosphate + Cis-hexadec-9-enoyl-[acyl-carrier protein] (n-C16:1) => ACP + 1,2-dihexadec-9-enoyl-sn-glycerol 3-phosphate  (cytosol)

474. Acyl-phosphate:glycerol-3-phosphate acyltransferase (C18:1)
   Glycerol-3-phosphate + Octadecanoyl-phosphate (n-C18:1) => 1-octadec-11-enoyl-sn-glycerol 3-phosphate + Phosphate + H+  (cytosol)

475. ijo1366_ECOLI_228_3OAR120
   NADPH + H+ + 3oddecACP <=> NADP + 3hddecACP  (cytosol)

476. ijo1366_ECOLI_197_3HAD120
   3hddecACP => H2O + tddec2eACP  (cytosol)

477. ijo1366_ECOLI_912_EAR120y
   NADPH + H+ + tddec2eACP => NADP + ddcaACP  (cytosol)

478. ijo1366_ECOLI_678_FA120ACPHi
   H2O + ddcaACP => H+ + ACP + ddca  (cytosol)

479. ijo1366_ECOLI_81_2AGPEAT120
   2-Acyl-sn-glycero-3-phosphoethanolamine (n-C12:0) + ATP + ddca => PPi + AMP + Phosphatidylethanolamine (didodecanoyl, n-C12:0)  (cytosol)

480. ijo1366_ECOLI_1030_UHGADA
   H2O + u3aga => Acetate + u3hga  (cytosol)

481. ijo1366_ECOLI_293_ACCOAC
   ATP + Acetyl-CoA + hco3 => ADP + Phosphate + H+ + Malonyl-CoA  (cytosol)

482. Ribonucleoside-triphosphate reductase (GTP) (flavodoxin)
   GTP + 2 H+ + 2 flxr => H2O + dGTP + 2 flxso  (cytosol)

483. ijo1366_ECOLI_469_NDPK5
   ATP + dGDP <=> ADP + dGTP  (cytosol)

484. ijo1366_ECOLI_684_NTPP1
   H2O + dGTP => PPi + H+ + dgmp  (cytosol)

485. ECOLI_685_NTPTP1
   H2O + dGTP => Deoxyguanosine + C03279  (cytosol)

486. ECOLI_449_CBIAT
   ATP + H+ + cbi <=> C03279 + adocbi  (cytosol)

487. ijo1366_ECOLI_385_ALAR
   L-Alanine <=> D-Alanine  (cytosol)

488. ijo1366_ECOLI_5_ALAALAr
   ATP + 2 D-Alanine <=> ADP + Phosphate + H+ + alaala  (cytosol)

489. ijo1366_ECOLI_387_ALAALAD
   H2O + alaala => 2 D-Alanine  (cytosol)

490. thiomorpholine-3-carboxylate:NAD+ 5,6-oxidoreductase
   NAD + Thiomorpholine 3-carboxylate <=> NADH + H+ + 3,4-Dehydrothiomorpholine-3-carboxylate  (cytosol)

491. ijo1366_ECOLI_315_AGDC
   H2O + acgam6p => Acetate + gam6p  (cytosol)

492. 4-Carboxy-2-hydroxy-cis,cis-muconate-6-semialdehyde:NADP+
   H2O + NADP + 4-Carboxy-2-hydroxymuconate semialdehyde => NADPH + H+ + 4-Carboxy-2-hydroxy-cis,cis-muconate  (cytosol)

493. Oxalyl-CoA decarboxylase
   H+ + oxalcoa => CO2 + forcoa  (cytosol)

494. ijo1366_ECOLI_744_ACOAD6f
   FAD + tdcoa <=> fadh2 + (2E)-Tetradecenoyl-CoA  (cytosol)

495. ijo1366_ECOLI_1056_ICL
   icit => Succinate + glx  (cytosol)

496. ijo1366_ECOLI_112_LPLIPAL2G160
   2-Acyl-sn-glycero-3-phosphoglycerol (n-C16:0) + H2O => H+ + hdca + Glycerophosphoglycerol  (cytosol)

497. ijo1366_ECOLI_90_2AGPEAT160
   2-Acyl-sn-glycero-3-phosphoethanolamine (n-C16:0) + ATP + hdca => PPi + AMP + Phosphatidylethanolamine (dihexadecanoyl, n-C16:0)  (cytosol)

498. D-Mannonate:NADP+ 6-oxidoreductase
   NADP + mana <=> NADPH + H+ + D-Mannuronate  (cytosol)

499. D-Mannonate:NAD+ 6-oxidoreductase
   NAD + mana <=> NADH + H+ + D-Mannuronate  (cytosol)

500. L-Threonine racemase
   L-Threonine <=> D-Threonine  (cytosol)

501. rxn01931
   3-Hydroxyanthranilate <=> CO2 + o-Aminophenol  (cytosol)

502. 2-aminophenol:oxygen oxidoreductase
   O2 + 2 o-Aminophenol <=> 2 H2O + 2 1,2-Benzoquinone monoimine  (cytosol)

503. Aminomethyltransferase
   H+ + 5-Formyltetrahydrofolate => H2O + methf  (cytosol)

504. 3beta-hydroxy-4beta-methyl-5alpha-cholest-7-ene-4alpha-
   NAD + 3beta-Hydroxy-4beta-methyl-5alpha-cholest-7-ene-4alpha-carboxylate <=> NADH + CO2 + H+ + 4alpha-Methyl-5alpha-cholest-7-en-3-one  (cytosol)

505. Polyphosphate kinase
   ATP + PPi <=> ADP + Triphosphate  (cytosol)

506. ijo1366_ECOLI_893_NADH5
   NADH + H+ + Q => NAD + QH2  (cytosol)

507. 3-sulfolactate:NAD+ oxidoreductase
   NADH + H+ + 3-Sulfopyruvate <=> NAD + 3-Sulfolactate  (cytosol)

508. ijo1366_ECOLI_923_OMPDC
   H+ + orot5p => CO2 + ump  (cytosol)

509. Ethanolamine:oxygen oxidoreductase (deaminating)
   H2O + O2 + etha <=> NH3 + H2O2 + gcald  (cytosol)

510. ijo1366_ECOLI_963_MI1PP
   H2O + mi1p-D => Phosphate + inost  (cytosol)

511. ijo1366_ECOLI_189_3HCINNMH
   3-hydroxycinnamic acid + NADH + O2 + H+ => H2O + NAD + 2,3-dihydroxicinnamic acid  (cytosol)

512. ijo1366_ECOLI_940_HKNTDH
   H2O + 2-hydroxy-6-ketononatrienedioate => H+ + fum + op4en  (cytosol)

513. rxn02735
   NADP + UDP-L-rhamnose <=> NADPH + H+ + UDP-4-oxo-6-deoxy-D-glucose  (cytosol)

514. ijo1366_ECOLI_737_FADRx
   NADH + FAD + H+ => NAD + fadh2  (cytosol)

515. L-Sorbose:NADP+ 5-oxidoreductase
   NADP + L-Sorbose <=> NADPH + H+ + 5-Dehydro-D-fructose  (cytosol)

516. apigenin,NADPH:oxygen oxidoreductase (isoflavanone-forming)
   2 NADPH + O2 + 2 H+ + Apigenin => H2O + 2 NADP + 2-Hydroxy-2,3-dihydrogenistein  (cytosol)

517. ijo1366_ECOLI_265_APRAUR
   NADPH + H+ + 5apru => NADP + 5aprbu  (cytosol)

518. ijo1366_ECOLI_264_PMDPHT
   H2O + 5aprbu => Phosphate + 4r5au  (cytosol)

519. ijo1366_ECOLI_261_RBFSa
   4r5au + db4p => 2 H2O + Phosphate + dmlz  (cytosol)

520. ijo1366_ECOLI_19_RBFSb
   2 dmlz => Riboflavin + 4r5au  (cytosol)

521. ijo1366_ECOLI_557_RBFK
   ATP + Riboflavin => ADP + fmn + H+  (cytosol)

522. ijo1366_ECOLI_486_FMNAT
   ATP + fmn + H+ => PPi + FAD  (cytosol)

523. ijo1366_ECOLI_762_FMNRx2
   NADPH + fmn + H+ => NADP + Reduced FMN  (cytosol)

524. ECOLI_20_FE3HOXR2
   2 fe3hox + Reduced FMN => 2 Fe2+ + fmn + 2 H+ + 2 fe3hox-un  (cytosol)

525. ISC [2Fe-2S] Synthesis II
   2 Fe2+ + fadh2 + 2 IscS with bound sulfur + IscU with bound [2Fe-2S] cluster => FAD + 6 H+ + 2 IscS sulfur acceptor protein + IscU with two bound [2Fe-2S] clusters  (cytosol)

526. ISC Cysteine desulfuration
   L-Cysteine + IscS sulfur acceptor protein => L-Alanine + IscS with bound sulfur  (cytosol)

527. MoaD sulfuration (nadh, assumed)
   NADH + IscS with bound sulfur + MoaD Protein with bound AMP => NAD + AMP + IscS sulfur acceptor protein + MoaD Protein with thiocarboxylate  (cytosol)

528. Molybdopterin synthase
   Cyclic pyranopterin monophosphate; C18239 + cu2 + 2 MoaD Protein with thiocarboxylate => 5 H+ + 2 MoaD Protein with carboxylate + Molybdopterin; C05924  (cytosol)

529. Molybdopterin synthase sulfurylase
   ATP + H+ + MoaD Protein with carboxylate => PPi + MoaD Protein with bound AMP  (cytosol)

530. Molybdopterin adenylyltransferase
   ATP + H+ + Molybdopterin; C05924 => PPi + Adenylated molybdopterin  (cytosol)

531. Molybdenum cofactor synthase
   2 H+ + Molybdate + Adenylated molybdopterin => H2O + AMP + cu2 + Molybdenum cofactor; C18237  (cytosol)

532. Bis-molybdenum cofactor synthase
   Molybdenum cofactor; C18237 + Adenylated molybdopterin => AMP + Bis-molybdenum cofactor + cu2  (cytosol)

533. Bis-molybdopterin guanine dinucleotide synthase (single GDP)
   GTP + H+ + Bis-molybdenum cofactor => PPi + Bis-molybdopterin mono-guanine dinucleotide  (cytosol)

534. Bis-molybdopterin guanine dinucleotide synthase
   GTP + H+ + Bis-molybdopterin mono-guanine dinucleotide => PPi + Bis-molybdopterin guanine dinucleotide  (cytosol)

535. ISC [2Fe-2S] Synthesis
   2 Fe2+ + fadh2 + 2 IscS with bound sulfur + IscU scaffold protein => FAD + 6 H+ + 2 IscS sulfur acceptor protein + IscU with bound [2Fe-2S] cluster  (cytosol)

536. ISC [2Fe-2S] Transfer
   4 H+ + IscU with bound [2Fe-2S] cluster => [2Fe-2S] iron-sulfur cluster + IscU scaffold protein  (cytosol)

537. ISC [4Fe-4S] Reduction
   2 H+ + fadh2 + IscU with two bound [2Fe-2S] clusters => FAD + IscU with bound [4Fe-4S] cluster  (cytosol)

538. ISC [4Fe-4S] Transfer
   4 H+ + IscU with bound [4Fe-4S] cluster => [4Fe-4S] iron-sulfur cluster + IscU scaffold protein  (cytosol)

539. SUF [2Fe-2S] Synthesis II
   H2O + ATP + 2 Fe2+ + fadh2 + SufBCD with bound [2Fe-2S] cluster + 2 SufSE with bound sulfur => ADP + Phosphate + FAD + 7 H+ + SufBCD with two bound [2Fe-2S] clusters + 2 SufSE sulfur acceptor complex  (cytosol)

540. ijo1366_ECOLI_24_FEENTERR2
   2 feenter + Reduced FMN => 2 Fe2+ + fmn + 2 H+ + 2 Enterochelin  (cytosol)

541. ECOLI_22_FECRMR2
   2 fecrm + Reduced FMN => 2 Fe2+ + fmn + 2 H+ + 2 fecrm-un  (cytosol)

542. ijo1366_ECOLI_136_DPR
   NADPH + H+ + 2dhp => NADP + pant-R  (cytosol)

543. ijo1366_ECOLI_378_PANTS
   ATP + ala-B + pant-R => PPi + AMP + H+ + pnto-R  (cytosol)

544. ijo1366_ECOLI_545_PNTK
   ATP + pnto-R => ADP + H+ + 4-phosphopantothenate  (cytosol)

545. ijo1366_ECOLI_1012_HYPOE
   H2O + pyam5p => Phosphate + pydam  (cytosol)

546. ijo1366_ECOLI_94_LPLIPAL2E161
   2-Acyl-sn-glycero-3-phosphoethanolamine (n-C16:1) + H2O => H+ + g3pe + Hexadecenoate (n-C16:1)  (cytosol)

547. ijo1366_ECOLI_756_FE3DHBZR
   Ferric 2,3-dihydroxybenzoylserine => 2,3-dihydroxybenzoylserine + fe3  (cytosol)

548. R08608
   L-Cysteine + IAOx N-oxide <=> H2O + S-(Indolylmethylthiohydroximoyl)-L-cysteine  (cytosol)

549. NADPH:hydrogen-peroxide oxidoreductase
   NADPH + H2O2 + H+ => 2 H2O + NADP  (cytosol)

550. ijo1366_ECOLI_148_LPLIPAL2A161
   2-hexadec-9-enoyl-sn-glycerol 3-phosphate + H2O => 2 H+ + Glycerol-3-phosphate + Hexadecenoate (n-C16:1)  (cytosol)

551. Acyl-phosphate:glycerol-3-phosphate acyltransferase (C16:0)
   Glycerol-3-phosphate + Hexadecanoyl-phosphate (n-C16:0) => 1-hexadecanoyl-sn-glycerol 3-phosphate + Phosphate + H+  (cytosol)

552. ijo1366_ECOLI_593_PGSA120
   Glycerol-3-phosphate + CDP-1,2-didodecanoylglycerol => CMP + H+ + Phosphatidylglycerophosphate (didodecanoyl, n-C12:0)  (cytosol)

553. sn-glycerol-3-phosphate:NADP+ 1-oxidoreductase
   NADP + Glycerol-3-phosphate <=> NADPH + H+ + Glyceraldehyde3-phosphate  (cytosol)

554. ijo1366_ECOLI_541_NADK
   ATP + NAD => NADP + ADP + H+  (cytosol)

555. ijo1366_ECOLI_1136_RMI
   rmn <=> rml  (cytosol)

556. ijo1366_ECOLI_391_ALLTAMH
   2 H2O + 2 H+ + alltt => CO2 + urdglyc + 2 NH3  (cytosol)

557. ijo1366_ECOLI_31_UGLYCH
   H2O + 2 H+ + urdglyc => CO2 + glx + 2 NH3  (cytosol)

558. ijo1366_ECOLI_973_ALDD3y
   H2O + NADP + Propanal => NADPH + 2 H+ + ppa  (cytosol)

559. ijo1366_ECOLI_349_PPAKr
   ADP + ppap <=> ATP + ppa  (cytosol)

560. ijo1366_ECOLI_828_G5SADs
   glu5sa => H2O + H+ + 1pyr5c  (cytosol)

561. ijo1366_ECOLI_60_P5CR
   NADPH + 2 H+ + 1pyr5c => NADP + L-Proline  (cytosol)

562. ijo1366_ECOLI_61_P5CD
   2 H2O + NAD + 1pyr5c => NADH + L-Glutamate + H+  (cytosol)

563. ECOLI_193_HACD4i
   NAD + 3hdcoa => NADH + H+ + 3odcoa  (cytosol)

564. ECOLI_226_KAT4
   CoA + 3odcoa => Acetyl-CoA + occoa  (cytosol)

565. ijo1366_ECOLI_969_SGSAD
   H2O + NAD + sucgsa => NADH + 2 H+ + sucglu  (cytosol)

566. ijo1366_ECOLI_809_GGGABAH
   H2O + Gamma-glutamyl-gamma aminobutyric acid => L-Glutamate + 4abut  (cytosol)

567. ijo1366_ECOLI_927_PSD141
   H+ + Phosphatidylserine (ditetradec-7-enoyl, n-C14:1) => CO2 + Phosphatidylethanolamine (ditetradec-7-enoyl, n-C14:1)  (cytosol)

568. ijo1366_ECOLI_544_PPKr
   ATP + Phosphate <=> ADP + PPi  (cytosol)

569. ijo1366_ECOLI_653_CYNTAH
   3 H+ + hco3 + cynt => 2 CO2 + NH3  (cytosol)

570. ijo1366_ECOLI_1073_LALGP
   H2O + L-alanine-L-glutamate => L-Glutamate + L-Alanine  (cytosol)

571. ijo1366_ECOLI_176_LPLIPAL2A141
   2-tetradec-7-enoyl-sn-glycerol 3-phosphate + H2O => 2 H+ + Glycerol-3-phosphate + Tetradecenoate (n-C14:1)  (cytosol)

572. ADP aminohydrolase
   H2O + ADP <=> NH3 + IDP  (cytosol)

573. Itaconate:CoA ligase (IDP-forming)
   CoA + ITP + Itaconate <=> Phosphate + IDP + Itaconyl-CoA  (cytosol)

574. ITP:D-hexose 6-phosphotransferase
   ITP + sbt-D <=> IDP + sbt6p  (cytosol)

575. ITP:D-hexose 6-phosphotransferase
   ITP + man <=> IDP + man6p  (cytosol)

576. ijo1366_ECOLI_959_MN6PP
   H2O + man6p => Phosphate + man  (cytosol)

577. Phosphomannomutase
   man1p <=> man6p  (cytosol)

578. ijo1366_ECOLI_561_SHKK
   ATP + skm => ADP + H+ + skm5p  (cytosol)

579. ijo1366_ECOLI_1118_PSCVT
   Phosphoenolpyruvate + skm5p <=> Phosphate + 3psme  (cytosol)

580. ijo1366_ECOLI_244_CHORS
   3psme => Phosphate + chor  (cytosol)

581. ijo1366_ECOLI_619_CHORM
   chor => pphn  (cytosol)

582. ijo1366_ECOLI_924_PPNDH
   H+ + pphn => H2O + CO2 + phpyr  (cytosol)

583. ijo1366_ECOLI_618_ICHORSi
   chor => ichor  (cytosol)

584. ijo1366_ECOLI_943_ICHORT
   H2O + ichor => Pyruvate + 23ddhb  (cytosol)

585. ijo1366_ECOLI_622_ICHORS
   chor <=> ichor  (cytosol)

586. L-Tryptophan:NADP+ oxidoreductase (deaminating)
   H2O + NADP + L-Tryptophan <=> NADPH + NH3 + H+ + Indolepyruvate  (cytosol)

587. ijo1366_ECOLI_717_NTD5
   H2O + dtmp => Phosphate + thymd  (cytosol)

588. ijo1366_ECOLI_757_ENTERES2
   3 H2O + feenter => 3 2,3-dihydroxybenzoylserine + 3 H+ + fe3  (cytosol)

589. ijo1366_ECOLI_993_BPNT
   H2O + Adenosine 3-5-bisphosphate => Phosphate + AMP  (cytosol)

590. ijo1366_ECOLI_400_ADK3
   AMP + GTP <=> ADP + gdp  (cytosol)

591. ijo1366_ECOLI_394_TAGURr
   NAD + altrn <=> NADH + H+ + tagur  (cytosol)

592. ijo1366_ECOLI_794_GUI2
   galur <=> tagur  (cytosol)

593. ijo1366_ECOLI_726_E4PD
   H2O + NAD + D-Erythrose4-phosphate <=> NADH + 2 H+ + 4per  (cytosol)

594. ijo1366_ECOLI_258_PERD
   NAD + 4per <=> NADH + H+ + ohpb  (cytosol)

595. ijo1366_ECOLI_1165_XYLI1
   xyl-D <=> xylu-D  (cytosol)

596. ijo1366_ECOLI_446_THRA2i
   athr-L => Glycine + Acetaldehyde  (cytosol)

597. ijo1366_ECOLI_173_ENO
   2pg <=> H2O + Phosphoenolpyruvate  (cytosol)

598. ijo1366_ECOLI_727_DDPA
   H2O + Phosphoenolpyruvate + D-Erythrose4-phosphate => Phosphate + 2dda7p  (cytosol)

599. ijo1366_ECOLI_126_DHQS
   2dda7p => Phosphate + 3dhq  (cytosol)

600. ijo1366_ECOLI_183_DHQTi
   3dhq => H2O + 3dhsk  (cytosol)

601. ijo1366_ECOLI_686_DHAPT
   Phosphoenolpyruvate + dha => Pyruvate + Glycerone-phosphate  (cytosol)

602. R08504
   H2O + D-2,3-Diketo 4-deoxy-epi-inositol <=> 5-Deoxy glucuronic acid  (cytosol)

603. ijo1366_ECOLI_518_ATPHs
   H2O + ATP + H+ => ITP + NH3  (cytosol)

604. ijo1366_ECOLI_948_NTP10
   H2O + ITP => Phosphate + H+ + IDP  (cytosol)

605. ijo1366_ECOLI_347_RNDR1b
   ADP + Glutaredoxin (reduced) => H2O + dadp + Glutaredoxin (oxidized)  (cytosol)

606. dATP:D-hexose 6-phosphotransferase
   dATP + D-Hexose <=> dadp + D-Hexose 6-phosphate  (cytosol)

607. ijo1366_ECOLI_465_NDPK8
   ATP + dadp <=> ADP + dATP  (cytosol)

608. dATP:D-hexose 6-phosphotransferase
   fru + dATP <=> D-fructose-6-phosphate + dadp  (cytosol)

609. Pyrophosphate:D-fructose-6-phosphate 1-phosphotransferase
   PPi + D-fructose-6-phosphate <=> Phosphate + D-fructose-1,6-bisphosphate  (cytosol)

610. ijo1366_ECOLI_735_F6PP
   H2O + D-fructose-6-phosphate => Phosphate + fru  (cytosol)

611. rxn12188
   H2O + D-fructose-1-phosphate <=> Phosphate + fru  (cytosol)

612. ijo1366_ECOLI_411_AM3PA
   H2O + 1,6-anhydrous-N-Acetylmuramyl-tripeptide => L-alanine-D-glutamate-meso-2,6-diaminoheptanedioate + anhm  (cytosol)

613. ijo1366_ECOLI_957_MLTG1
   H2O + malttr => D-Glucose + Maltose  (cytosol)

614. ijo1366_ECOLI_208_ECOAH3
   3hocoa <=> H2O + oc2coa  (cytosol)

615. ijo1366_ECOLI_703_NTPP10
   H2O + ditp => PPi + H+ + dimp  (cytosol)

616. carbamate hydro-lyase
   H2O + cynt <=> cbm  (cytosol)

617. rxn04133
   H2O + 5-Hydroxyisourate <=> CO2 + (S)-(+)-allantoin  (cytosol)

618. ijo1366_ECOLI_409_AGM4PA
   H2O + N-Acetyl-D-glucosamine(anhydrous)N-Acetylmuramyl-tetrapeptide => L-alanine-D-glutamate-meso-2,6-diaminoheptanedioate-D-alanine + N-Acetyl-D-glucosamine(anhydrous)N-Acetylmuramic acid  (cytosol)

619. ijo1366_ECOLI_404_AGMH
   H2O + N-Acetyl-D-glucosamine(anhydrous)N-Acetylmuramic acid => N-Acetyl-D-glucosamine + anhm  (cytosol)

620. ijo1366_ECOLI_1112_PDX5POi
   O2 + pdx5p => Pyridoxal phosphate + H2O2  (cytosol)

621. ijo1366_ECOLI_64_DAPAL
   H2O + 2,3-Diaminopropionate => Pyruvate + 2 NH3  (cytosol)

622. ijo1366_ECOLI_576_BETALDHy
   H2O + NADP + betald => NADPH + 2 H+ + glyb  (cytosol)

623. ijo1366_ECOLI_359_AGMT
   H2O + agm => urea + Putrescine  (cytosol)

624. ijo1366_ECOLI_398_SPMS
   Putrescine + ametam => H+ + 5mta + Spermidine  (cytosol)

625. ijo1366_ECOLI_273_MTAN
   H2O + 5mta => Adenine + 5mtr  (cytosol)

626. ijo1366_ECOLI_415_AP4AH
   H2O + AppppA => 2 ADP + 2 H+  (cytosol)

627. rxn01922
   2dhguln <=> H2O + 2-Dehydro-D-glucono-1,5-lactone  (cytosol)

628. ijo1366_ECOLI_160_LPLIPAL2A181
   2-octadec-11-enoyl-sn-glycerol 3-phosphate + H2O => 2 H+ + Glycerol-3-phosphate + Octadecenoate (n-C18:1)  (cytosol)

629. NADPH:N-hydroxy-2-acetamidofluorene N-oxidoreductase
   H2O + NADP + 2-Acetamidofluorene <=> NADPH + H+ + N-Hydroxy-2-acetamidofluorene  (cytosol)

630. ijo1366_ECOLI_256_HETZK
   ATP + 4mhetz => ADP + H+ + 4mpetz  (cytosol)

631. non-enzymatic reaction, mitochondrial
   Oxaloglutarate <=> CO2 + 2-Oxoadipate  (cytosol)

632. ijo1366_ECOLI_3_PPBNGS
   2 5aop => 2 H2O + H+ + ppbng  (cytosol)

633. ijo1366_ECOLI_934_HMBS
   H2O + 4 ppbng => Hydroxymethylbilane + 4 NH3  (cytosol)

634. ijo1366_ECOLI_1048_UPP3S
   Hydroxymethylbilane => H2O + UroporphyrinogenIII  (cytosol)

635. ijo1366_ECOLI_39_UPPDC1
   4 H+ + UroporphyrinogenIII => 4 CO2 + cpppg3  (cytosol)

636. ijo1366_ECOLI_635_CPPPGO
   O2 + 2 H+ + cpppg3 => 2 H2O + 2 CO2 + pppg9  (cytosol)

637. ijo1366_ECOLI_1075_LYXI
   lyx-L => xylu-L  (cytosol)

638. ijo1366_ECOLI_607_PSSA180
   L-Serine + CDP-1,2-dioctadecanoylglycerol => CMP + H+ + Phosphatidylserine (dioctadecanoyl, n-C18:0)  (cytosol)

639. ijo1366_ECOLI_930_PSD180
   H+ + Phosphatidylserine (dioctadecanoyl, n-C18:0) => CO2 + Phosphatidylethanolamine (dioctadecanoyl, n-C18:0)  (cytosol)

640. ijo1366_ECOLI_402_NTD7
   H2O + AMP => Phosphate + adn  (cytosol)

641. 2-trans,6-trans-farnesyl-diphosphate 2-cis-trans-isomerase
   Farnesyldiphosphate <=> (2Z,6E)-Farnesyl diphosphate  (cytosol)

642. 2-methylisocitrate dehydratase
   H2O + cis-2-Methylaconitate <=> micit  (cytosol)

643. ijo1366_ECOLI_570_NDPK2
   ATP + udp <=> ADP + UTP  (cytosol)

644. ijo1366_ECOLI_774_GALUi
   UTP + H+ + Glucose-1-phosphate => PPi + udpg  (cytosol)

645. ijo1366_ECOLI_933_UDPGD
   H2O + 2 NAD + udpg => 2 NADH + 3 H+ + udpglcur  (cytosol)

646. ijo1366_ECOLI_1105_UDPGDC
   NAD + udpglcur => NADH + CO2 + UDP-4-keto-pyranose  (cytosol)

647. ijo1366_ECOLI_813_GALT1
   udpg + Glucosyl-inner core oligosaccharide lipid A => udp + H+ + Galactosyl-glucosyl-inner core oligosaccharide lipid A  (cytosol)

648. ijo1366_ECOLI_1162_UDPG4E
   udpg <=> udpgal  (cytosol)

649. ijo1366_ECOLI_793_GLTPD
   NAD + galt1p <=> NADH + H+ + tag6p-D  (cytosol)

650. Cyclic pyranopterin monophosphate synthase
   H2O + GTP => PPi + Cyclic pyranopterin monophosphate; C18239  (cytosol)

651. ijo1366_ECOLI_1154_THRAi
   L-Threonine => Glycine + Acetaldehyde  (cytosol)

652. 4-Carboxy-4-hydroxy-2-oxoadipate hydro-lyase
   4-Carboxy-4-hydroxy-2-oxoadipate <=> H2O + 4-Carboxy-2-oxo-3-hexenedioate  (cytosol)

653. ijo1366_ECOLI_630_NTD4
   H2O + CMP => Phosphate + cytd  (cytosol)

654. ijo1366_ECOLI_1091_MNNH
   mana => H2O + 2ddglcn  (cytosol)

655. ijo1366_ECOLI_862_GTPCI
   H2O + GTP => for + H+ + ahdt  (cytosol)

656. ijo1366_ECOLI_361_DNTPPA
   H2O + ahdt => PPi + H+ + dhpmp  (cytosol)

657. ijo1366_ECOLI_697_DNMPPA
   H2O + dhpmp => Phosphate + dhnpt  (cytosol)

658. ECOLI_693_DHNPA2
   dhnpt => 6-hydroxymethyl dihydropterin + gcald  (cytosol)

659. ijo1366_ECOLI_277_HPPK2
   6-hydroxymethyl dihydropterin + ATP => 6-hydroxymethyl-dihydropterin pyrophosphate + AMP + H+  (cytosol)

660. ijo1366_ECOLI_675_DCYTD
   H2O + H+ + Deoxycytidine => Deoxyuridine + NH3  (cytosol)

661. ijo1366_ECOLI_479_DURIK1
   ATP + Deoxyuridine => ADP + H+ + dump  (cytosol)

662. ijo1366_ECOLI_422_AB6PGH
   H2O + arbt6p => D-glucose-6-phosphate + Quinol  (cytosol)

663. ijo1366_ECOLI_50_DAGK160
   1,2-Diacyl-sn-glycerol (dihexadecanoyl, n-C16:0) + ATP => ADP + H+ + 1,2-dihexadecanoyl-sn-glycerol 3-phosphate  (cytosol)

664. 2',4,4',6'-tetrahydroxychalcone:oxygen oxidoreductase
   O2 + Isosalipurpol <=> H2O + Aureusidin  (cytosol)

665. ijo1366_ECOLI_575_BETALDHx
   H2O + NAD + betald => NADH + 2 H+ + glyb  (cytosol)

666. ijo1366_ECOLI_40_NTRIR2x
   3 NADH + 5 H+ + no2 => 2 H2O + 3 NAD + NH3  (cytosol)

667. ijo1366_ECOLI_850_GMPR
   NADPH + 2 H+ + GMP => NADP + imp + NH3  (cytosol)

668. ijo1366_ECOLI_945_IMPD
   H2O + NAD + imp => NADH + H+ + xmp  (cytosol)

669. Peroxyureidoacrylate hydrolase
   H2O + Ureidoacrylate peracid => H+ + cbm + Peroxyaminoacrylate  (cytosol)

670. ijo1366_ECOLI_179_IPPMIa
   3c2hmp <=> H2O + 2ippm  (cytosol)

671. ijo1366_ECOLI_782_GPDDA5
   H2O + g3pi => H+ + Glycerol-3-phosphate + inost  (cytosol)

672. ATP diphosphohydrolase
   2 H2O + ATP <=> 2 Phosphate + AMP  (cytosol)

673. ijo1366_ECOLI_664_NTD6
   H2O + damp => Phosphate + dad-2  (cytosol)

674. 3-hydroxyacyl-CoA dehydrogenase (3-oxohexanoyl-CoA)
   NADH + H+ + 3ohcoa <=> NAD + 3hhcoa  (cytosol)

675. Acylphosphatase (C18:0)
   H2O + Octadecanoyl-phosphate (n-C18:0) => Phosphate + 2 H+ + ocdca  (cytosol)

676. ijo1366_ECOLI_117_2AGPGAT180
   2-Acyl-sn-glycero-3-phosphoglycerol (n-C18:0) + ATP + ocdca => PPi + AMP + Phosphatidylglycerol (dioctadecanoyl, n-C18:0)  (cytosol)

677. ijo1366_ECOLI_670_FACOAE100
   H2O + Decanoyl-CoA => CoA + H+ + Decanoate  (cytosol)

678. ijo1366_ECOLI_639_CSND
   H2O + H+ + csn => ura + NH3  (cytosol)

679. ijo1366_ECOLI_260_PPCDC
   H+ + (R)-4'-Phosphopantothenoyl-L-cysteine => CO2 + pan4p  (cytosol)

680. ijo1366_ECOLI_521_PTPATi
   ATP + H+ + pan4p => PPi + dpcoa  (cytosol)

681. ijo1366_ECOLI_474_DPCOAK
   ATP + dpcoa => ADP + CoA + H+  (cytosol)

682. ijo1366_ECOLI_516_GTPDPK
   ATP + GTP => AMP + H+ + gdptp  (cytosol)

683. ijo1366_R07770
   ATP + lipoate => PPi + lipoamp  (cytosol)

684. ijo1366_ECOLI_356_HEPT3
   adphep-LD + Phospho-heptosyl-heptosyl-kdo2-lipidA => ADP + H+ + Heptosyl-phospho-heptosyl-heptosyl-kdo2-lipidA  (cytosol)

685. ijo1366_ECOLI_109_LPLIPAL2G141
   2-Acyl-sn-glycero-3-phosphoglycerol (n-C14:1) + H2O => H+ + Glycerophosphoglycerol + Tetradecenoate (n-C14:1)  (cytosol)

686. ijo1366_ECOLI_594_CDAPPA120
   H2O + CDP-1,2-didodecanoylglycerol => CMP + 2 H+ + 1,2-didodecanoyl-sn-glycerol 3-phosphate  (cytosol)

687. ijo1366_ECOLI_1006_PPA
   H2O + PPi => 2 Phosphate + H+  (cytosol)

688. ijo1366_ECOLI_54_AAMYL
   1,4-alpha-D-glucan => Maltohexaose  (cytosol)

689. Cinchoninone epimerase
   Cinchonidinone <=> Cinchoninone  (cytosol)

690. ijo1366_ECOLI_714_TDPDRR
   NADPH + H+ + dtdp4d6dm => NADP + dtdprmn  (cytosol)

691. Gamma-hydroxybutyrate dehydrogenase (NADH)
   NADH + H+ + 4-Oxobutanoate <=> NAD + ghb  (cytosol)

692. ijo1366_ECOLI_82_LPLIPAL2E120
   2-Acyl-sn-glycero-3-phosphoethanolamine (n-C12:0) + H2O => H+ + g3pe + ddca  (cytosol)

693. 2-Aminobut-2-enoate aminohydrolase (spontaneous)
   H2O + 2-Aminobut-2-enoate <=> NH3 + 2-Oxobutyrate  (cytosol)

694. (S)-2-Aceto-2-hydroxybutanoate pyruvate-lyase (carboxylating)
   2-Oxobutyrate + 2-Hydroxyethyl-ThPP => TPP + 2ahbut  (cytosol)

695. rxn03609
   H2O + 2-Oxohex-trans-4-enoate <=> 4-Hydroxy-2-oxohexanoate  (cytosol)

696. ijo1366_ECOLI_406_AGM3PA
   H2O + N-Acetyl-D-glucosamine(anhydrous)N-Acetylmuramyl-tripeptide => L-alanine-D-glutamate-meso-2,6-diaminoheptanedioate + N-Acetyl-D-glucosamine(anhydrous)N-Acetylmuramic acid  (cytosol)

697. ijo1366_ECOLI_149_LPLIPAL2A160
   2-hexadecanoyl-sn-glycerol 3-phosphate + H2O => 2 H+ + Glycerol-3-phosphate + hdca  (cytosol)

698. Ring 1,2-phenylacetyl-CoA epoxidase (NADPH)
   NADPH + O2 + H+ + phaccoa => H2O + NADP + Ring 1,2-epoxyphenylacetyl-CoA  (cytosol)

699. rxn02689
   NAD + (S)-Mandelate <=> NADH + H+ + Benzoylformate  (cytosol)

700. ijo1366_ECOLI_748_FEENTERR1
   fadh2 + 2 feenter => FAD + 2 Fe2+ + 2 H+ + 2 Enterochelin  (cytosol)

701. 4,5-dihydroxy-2,3-pentanedione cyclization (spontaneous)
   dhptd => (2R,4S)-2-methyl-2,4-dihydroxydihydrofuran-3-one  (cytosol)

702. ijo1366_ECOLI_970_SSALx
   H2O + NAD + 4-Oxobutanoate => NADH + Succinate + 2 H+  (cytosol)

703. ijo1366_ECOLI_852_GP4GH
   H2O + gp4g => 2 gdp + 2 H+  (cytosol)

704. ijo1366_ECOLI_804_GDPMNH
   H2O + GDP-mannose => gdp + H+ + man  (cytosol)

705. ECOLI_201_HACD7i
   NAD + 3hhdcoa => NADH + H+ + 3ohdcoa  (cytosol)

706. Ferrichrome reductase
   rbflvrd + 2 fecrm => 2 Fe2+ + 2 H+ + Riboflavin + 2 fecrm-un  (cytosol)

707. ijo1366_ECOLI_146_DRPA
   deoxyribose-5-phosphate => Acetaldehyde + DL-Glyceraldehyde 3-phosphate  (cytosol)

708. ijo1366_ECOLI_580_ACOAD1f
   FAD + btcoa <=> b2coa + fadh2  (cytosol)

709. ijo1366_ECOLI_1147_SFGTHi
   H2O + Sfglutth => GSH + for + H+  (cytosol)

710. ijo1366_ECOLI_858_GTHOr
   NADPH + H+ + gthox <=> NADP + 2 GSH  (cytosol)

711. glutathione:NADP+ oxidoreductase (CoA-acylating)
   NADP + CoA + GSH <=> NADPH + H+ + CoA-glutathione  (cytosol)

712. glutathione:NAD+ oxidoreductase
   NAD + 2 GSH <=> NADH + H+ + gthox  (cytosol)

713. ijo1366_ECOLI_743_ACOAD8f
   FAD + stcoa <=> fadh2 + Trans-Octadec-2-enoyl-CoA  (cytosol)

714. 5,6alpha-epoxy-5alpha-cholestan-3beta-ol hydrolase
   H2O + Cholesterol-5alpha,6alpha-epoxide <=> 3beta,5alpha,6beta-Cholestanetriol  (cytosol)

715. ijo1366_ECOLI_78_DAPE
   26dap-LL <=> 26dap-M  (cytosol)

716. ijo1366_ECOLI_80_DAPDC
   H+ + 26dap-M => CO2 + L-Lysine  (cytosol)

717. ijo1366_ECOLI_178_IPMD
   NAD + 3c2hmp => NADH + H+ + 3c4mop  (cytosol)

718. ijo1366_ECOLI_180_OMCDC
   H+ + 3c4mop => CO2 + 4mop  (cytosol)

719. ijo1366_ECOLI_1026_TRE6PH
   H2O + tre6p => D-Glucose + D-glucose-6-phosphate  (cytosol)

720. ijo1366_ECOLI_47_DAGK120
   1,2-Diacyl-sn-glycerol (didodecanoyl, n-C12:0) + ATP => ADP + H+ + 1,2-didodecanoyl-sn-glycerol 3-phosphate  (cytosol)

721. ijo1366_ECOLI_420_ARAI
   arab-L <=> L-Ribulose  (cytosol)

722. L-Serine hydro-lyase (adding homocysteine)
   L-Serine + Homocysteine <=> H2O + Cystathionine  (cytosol)

723. ijo1366_ECOLI_997_PGPP141
   H2O + Phosphatidylglycerophosphate (ditetradec-7-enoyl, n-C14:1) => Phosphate + Phosphatidylglycerol (ditetradec-7-enoyl, n-C14:1)  (cytosol)

724. ijo1366_ECOLI_389_ALLPI
   all6p <=> Allulose 6-phosphate  (cytosol)

725. ijo1366_ECOLI_454_CBMKr
   ATP + CO2 + NH3 <=> ADP + 2 H+ + cbp  (cytosol)

726. ijo1366_ECOLI_919_TRDR
   NADPH + H+ + trdox => NADP + trdrd  (cytosol)

727. ijo1366_ECOLI_350_RNDR1
   ADP + trdrd => H2O + dadp + trdox  (cytosol)